One subsystem of Model Exported from COBRA Toolbox (sysbiolux/ISB705MetabolicNetworkModeling), a genome-scale metabolic model of Arabidopsis thaliana: 33 reactions and 57 genes.

reaction | equation | compartment | EC | gene rule | PMID
malate oxidoreductase, putative | (S)-Malate_c + NAD+ → CO2_c + NADH + Pyruvate_c | unknownCompartment3 | 1.1.1.38, 4.1.1.3 | - | -
phosphoenolpyruvate carboxylase, putative / PEP carboxylase, putative (PPC1) | Orthophosphate_c + Oxaloacetate_c ⇌ CO2_c + H2O_c + Phosphoenolpyruvate_c | unknownCompartment3 | 4.1.1.31 | PPC1 or PPC4 or PPC2 or PPC3 | -
aldehyde dehydrogenase, mitochondrial (ALDH3) | Acetaldehyde + H2O_c + NAD+ ⇌ Acetate_c + H+_c + NADH | unknownCompartment3 | 1.2.1.5 | - | -
malate dehydrogenase, cytosolic, putative | (S)-Malate_c + NAD+ ⇌ H+_c + NADH + Oxaloacetate_c | unknownCompartment3 | 1.1.1.37 | c-NAD-MDH1 or mMDH1 or PMDH1 or mMDH2 or MDH or PMDH2 or c-NAD-MDH2 or c-NAD-MDH3 or AT5G58330 | -
L-lactate dehydrogenase, putative | (S)-Lactate + NAD+ ⇌ H+_c + NADH + Pyruvate_c | unknownCompartment3 | 1.1.1.27 | AT4G17260 | -
pyruvate carboxylase | ATP_c + HCO3- + Pyruvate_c → ADP_c + Orthophosphate_c + Oxaloacetate_c | unknownCompartment3 | 6.4.1.1 | - | -
pyruvate kinase, putative | ADP_c + Phosphoenolpyruvate_c → ATP_c + Pyruvate_c | unknownCompartment3 | 2.7.1.40 | PKp3 or AT3G04050 or AT3G25960 or AT3G49160 or AT3G52990 or AT3G55650 or AT3G55810 or AT4G26390 or AT5G08570 or PKP-BETA1 or AT5G56350 or AT5G63680 | -
phosphoenolpyruvate carboxykinase [ATP], putative / PEP carboxykinase, putative / PEPCK, putative | ATP_c + Oxaloacetate_c → ADP_c + CO2_c + Phosphoenolpyruvate_c | unknownCompartment3 | 4.1.1.49 | PCK1 or PCK2 | -
pyruvate kinase, putative | NDP + Phosphoenolpyruvate_c → Nucleoside triphosphate + Pyruvate_c | unknownCompartment3 | 2.7.1.40 | PKp3 or AT3G04050 or AT3G25960 or AT3G49160 or AT3G52990 or AT3G55650 or AT3G55810 or AT4G26390 or AT5G08570 or PKP-BETA1 or AT5G56350 or AT5G63680 | -
acetyl-CoA carboxylase 1 (ACC1) | ATP_c + Acetyl-CoA + HCO3- → ADP_c + Malonyl-CoA + Orthophosphate_c | unknownCompartment3 | 6.4.1.2 | ACC1 or CAC3 | -
2-isopropylmalate synthase, putative | 3-Methyl-2-oxobutanoic acid + Acetyl-CoA + H2O_c → (2S)-2-Isopropylmalate + CoA_c | unknownCompartment3 | 2.3.3.13 | MAML-4 or IMS1 or MAM1 or IMS2 | -
acetyl-CoA synthetase (acetate-CoA ligase), putative | Acetyl adenylate + CoA_c ⇌ AMP_c + Acetyl-CoA | unknownCompartment3 | 6.2.1.1 | ACS | -
acetyl-CoA C-acyltransferase, putative / 3-ketoacyl-CoA thiolase, putative | 2 Acetyl-CoA ⇌ Acetoacetyl-CoA + CoA_c | unknownCompartment3 | 2.3.1.16, 2.3.1.9 | PKT4 or PKT3 or ACAT2 or KAT5 | -
hydroxyacylglutathione hydrolase, mitochondrial / glyoxalase II (GLX2-1) | (R)-S-Lactoylglutathione + H2O_c → (R)-Lactate + Glutathione | unknownCompartment3 | 3.1.2.6 | - | -
lactoylglutathione lyase, putative / glyoxalase I, putative | (R)-S-Lactoylglutathione ⇌ Glutathione + Methylglyoxal | unknownCompartment3 | 4.4.1.5 | - | -
malate oxidoreductase, putative | (S)-Malate_p + NADP+ → CO2_p + NADPH + Pyruvate_p | unknownCompartment6 | 1.1.1.38, 1.1.1.39, 4.1.1.3 | NAD-ME2 | -
pyruvate phosphate dikinase family protein | ATP_p + Orthophosphate_p + Pyruvate_p → AMP + Phosphoenolpyruvate_p + Pyrophosphate_p | unknownCompartment6 | 2.7.9.1 | PPDK | -
pyruvate kinase, putative | ADP_p + Phosphoenolpyruvate_p → ATP_p + Pyruvate_p | unknownCompartment6 | 2.7.1.40 | PKp3 or AT3G04050 or AT3G25960 or AT3G49160 or AT3G52990 or AT3G55650 or AT3G55810 or AT4G26390 or AT5G08570 or PKP-BETA1 or AT5G56350 or AT5G63680 | -
acetyl-CoA carboxylase 1 (ACC1) | ATP_p + Acetyl-CoA + HCO3- → ADP_p + Malonyl-CoA + Orthophosphate_p | unknownCompartment6 | 6.4.1.2 | ACC1 or CAC3 | -
pyruvate dehydrogenase E1 component alpha subunit, chloroplast | CoA + NAD+ + Pyruvate_p → Acetyl-CoA + CO2_p + NADH | unknownCompartment6 | 1.8.1.4, 2.3.1.12 | EMB3003 or mtLPD1 or AT1G54220 or AT3G13930 or LPD1 or mtLPD2 or LTA3 or AT4G16155 | -
acetyl-CoA C-acyltransferase, putative / 3-ketoacyl-CoA thiolase, putative | 2 Acetyl-CoA ⇌ Acetoacetyl-CoA + CoA | unknownCompartment6 | 2.3.1.9 | ACAT2 | -
2,3-biphosphoglycerate-independent phosphoglycerate mutase family protein / phosphoglyceromutase family protein | 2-Hydroxyethylenedicarboxylate → CO2_c + Pyruvate_c | unknownCompartment3 | 4.1.1.- | AT4G09520 | -
acetyl-CoA C-acyltransferase, putative / 3-ketoacyl-CoA thiolase, putative | 2 Acetyl-CoA ⇌ Acetoacetyl-CoA + CoA_x | unknownCompartment8 | 2.3.1.9 | ACAT2 | -
malate synthase, putative | Acetyl-CoA + Glyoxylate + H2O_x ⇌ (S)-Malate_x + CoA_x | unknownCompartment8 | 2.3.3.9 | MLS | -
malate dehydrogenase, glyoxysomal, putative | (S)-Malate_x + NAD+_x ⇌ H+_x + NADH_x + Oxaloacetate_x | unknownCompartment8 | 1.1.1.37 | c-NAD-MDH1 or mMDH1 or PMDH1 or mMDH2 or MDH or PMDH2 or c-NAD-MDH2 or c-NAD-MDH3 or AT5G58330 | -
acetyl-CoA synthetase (acetate-CoA ligase), putative | ATP_m + Acetate_m ⇌ Acetyl adenylate + Pyrophosphate_m | unknownCompartment5 | 6.2.1.1 | ACS | -
acetyl-CoA synthetase (acetate-CoA ligase), putative | Acetyl adenylate + CoA_m ⇌ AMP_m + Acetyl-CoA | unknownCompartment5 | 6.2.1.1 | ACS | -
acetyl-CoA C-acyltransferase, putative / 3-ketoacyl-CoA thiolase, putative | 2 Acetyl-CoA ⇌ Acetoacetyl-CoA + CoA_m | unknownCompartment5 | 2.3.1.9 | ACAT2 | -
pyruvate dehydrogenase E1 component alpha subunit, mitochondrial, putative | CoA_m + NAD+ + Pyruvate_m → Acetyl-CoA + CO2_m + NADH | unknownCompartment5 | 1.2.4.1, 1.8.1.4, 2.3.1.12 | PDH-E1 ALPHA or IAR4 or PDH-E1 BETA or EMB3003 or mtLPD1 or AT1G54220 or E1 ALPHA or AT2G34590 or AT3G13930 or LPD1 or mtLPD2 or LTA3 or AT4G16155 or MAB1 | -
malate dehydrogenase [NAD], mitochondrial | (S)-Malate_m + NAD+ ⇌ H+_m + NADH + Oxaloacetate_m | unknownCompartment5 | 1.1.1.37 | c-NAD-MDH1 or mMDH1 or PMDH1 or mMDH2 or MDH or PMDH2 or c-NAD-MDH2 or c-NAD-MDH3 or AT5G58330 | -
malate dehydrogenase [NADP], chloroplast, putative | (S)-Malate_m + NADP+ ⇌ H+_m + NADPH + Oxaloacetate_m | unknownCompartment5 | 1.1.1.82 | - | -
malate dehydrogenase [NAD], chloroplast (MDH) | (S)-Malate_p + NAD+ ⇌ H+_p + NADH + Oxaloacetate_p | unknownCompartment6 | 1.1.1.37 | c-NAD-MDH1 or mMDH1 or PMDH1 or mMDH2 or MDH or PMDH2 or c-NAD-MDH2 or c-NAD-MDH3 or AT5G58330 | -
malate dehydrogenase [NADP], chloroplast, putative | (S)-Malate_p + NADP+ ⇌ H+_p + NADPH + Oxaloacetate_p | unknownCompartment6 | 1.1.1.82 | - | -

Subsystem: Pyruvate metabolism